MetaCyc:L-lysine biosynthesis VI in an organism or community that the file does not name
Subsystem of Model Exported from COBRA Toolbox (emilpaulitz/PCM), a genome-scale metabolic model of an organism or community that the file does not name. It holds 14 reactions and 9 genes.

1. ATP:L-aspartate 4-phosphotransferase (R00480_EXP_1), EC 2.7.2.4
   Adenosine 5-triphosphate + Aspartate => Adenosine 5-diphosphate + Aspartyl-4-phosphate  (chloroplast)
   Genes: ATBay_0_1G38120

2. L-Aspartate-4-semialdehyde:NADP+ oxidoreductase (phosphorylating) (reversible) (R02291_REV), EC 1.2.1.11
   Nicotinamide adenine dinucleotide phosphate - reduced + H+, proton + Aspartyl-4-phosphate => Nicotinamide adenine dinucleotide phosphate + Orthophosphate + Aspartate 4-semialdehyde  (chloroplast)

3. Tetrahydrodipicolinate synthase (DHDPS_h), EC 4.3.3.7
   Pyruvate + Aspartate 4-semialdehyde => H2O, water + H+, proton + (2S,4S)-4-Hydroxy-2,3,4,5-tetrahydrodipicolinate  (chloroplast)
   Genes: ATBay_0_2G44730
   KEGG R10147

4. DAP aminotransferase (DAPAT_h), EC 2.6.1.83
   H2O, water + Glutamate + H+, proton + 2,3,4,5-Tetrahydrodipicolinate => alpha-Ketoglutarate, 2-Oxoglutarate + Diaminopimelate  (chloroplast)
   Genes: ATBay_0_4G40700
   KEGG R07613

5. LL-2,6-diaminoheptanedioate:2-oxoglutarate aminotransferase (R07613), EC 2.6.1.83
   alpha-Ketoglutarate, 2-Oxoglutarate + Diaminopimelate => H2O, water + Glutamate + H+, proton + 2,3,4,5-Tetrahydrodipicolinate  (chloroplast)
   Genes: ATBay_0_4G40700

6. LL-2,6-diaminoheptanedioate:2-oxoglutarate aminotransferase (reversible) (R07613_REV), EC 2.6.1.83
   H2O, water + Glutamate + H+, proton + 2,3,4,5-Tetrahydrodipicolinate => alpha-Ketoglutarate, 2-Oxoglutarate + Diaminopimelate  (chloroplast)
   Genes: ATBay_0_4G40700

7. LL-2,6-Diaminoheptanedioate 2-epimerase (R02735), EC 5.1.1.7
   Diaminopimelate => meso-Diaminopimelate  (chloroplast)
   Genes: ATBay_0_3G49460

8. DAP decarboxylase (DAPDC_h_EXP_1), EC 4.1.1.20
   H+, proton + meso-Diaminopimelate => CO2, carbon dioxide + Lysine  (chloroplast)
   Genes: ATBay_0_3G23510
   KEGG R00451

9. DAP decarboxylase (DAPDC_h_EXP_2), EC 4.1.1.20
   H+, proton + meso-Diaminopimelate => CO2, carbon dioxide + Lysine  (chloroplast)
   Genes: ATBay_0_5G20050
   KEGG R00451

10. LL-2,6-Diaminoheptanedioate 2-epimerase (reversible) (R02735_REV), EC 5.1.1.7
   meso-Diaminopimelate => Diaminopimelate  (chloroplast)
   Genes: ATBay_0_3G49460

11. L-Aspartate-4-semialdehyde:NADP+ oxidoreductase (phosphorylating) (R02291), EC 1.2.1.11
   Nicotinamide adenine dinucleotide phosphate + Orthophosphate + Aspartate 4-semialdehyde => Nicotinamide adenine dinucleotide phosphate - reduced + H+, proton + Aspartyl-4-phosphate  (chloroplast)

12. ATP:L-aspartate 4-phosphotransferase (R00480_EXP_2), EC 2.7.2.4
   Adenosine 5-triphosphate + Aspartate => Adenosine 5-diphosphate + Aspartyl-4-phosphate  (chloroplast)
   Genes: ATBay_0_3G11100

13. ATP:L-aspartate 4-phosphotransferase (R00480_EXP_3), EC 2.7.2.4
   Adenosine 5-triphosphate + Aspartate => Adenosine 5-diphosphate + Aspartyl-4-phosphate  (chloroplast)
   Genes: ATBay_0_4G26840

14. ATP:L-aspartate 4-phosphotransferase (R00480_EXP_4), EC 2.7.2.4
   Adenosine 5-triphosphate + Aspartate => Adenosine 5-diphosphate + Aspartyl-4-phosphate  (chloroplast)
   Genes: ATBay_0_5G21080

Genes: ATBay_0_4G40700, ATBay_0_3G23510, ATBay_0_5G20050, ATBay_0_2G44730, ATBay_0_1G38120, ATBay_0_3G11100, ATBay_0_4G26840, ATBay_0_5G21080, ATBay_0_3G49460